28035.8 (emmamglass/ProbioticsAndWomensHealth): Thiamine metabolism
Organism: Staphylococcus lugdunensis
11 reactions and 12 genes.
The model file names no subsystems; reactions are grouped by the subsystem or pathway that their identifiers have in BiGG, VMH, KEGG or MetaCyc, so a group may be only a fragment of its pathway.
Gene identifiers with a prefix, such as slg:SLGD_00930, appear to be sequence matches in KEGG and can belong to other species.

1. Hydroxyethylthiazole Kinase (rxn31983_c), EC 2.7.1.50
   4-Methyl-5--2-hydroxyethyl-thiazole + ATP <-> ADP + H+ + 4-Methyl-5--2-phosphoethyl-thiazole  (cytosol)
   Genes: slg:SLGD_00930

2. Tmp-Ppase (rxn29006_c), EC 2.5.1.3
   4-Methyl-5--2-phosphoethyl-thiazole + 4-Amino-2-methyl-5-diphosphomethylpyrimidine + H+ <-> PPi + Thiamine phosphate  (cytosol)
   Genes: slg:SLGD_00931

3. Rxnqt-4191.D (rxn33098_c), EC 3.1.3.-, 3.1.3.100, 3.1.3.2
   Thiamine phosphate + H2O -> Thiamin + Phosphate + H+  (cytosol)
   Genes: psuu:Psuf_007680 or slg:SLGD_01685 or llm:llmg_1854 or slg:SLGD_00339

4. Thiamine Pyrophosphokinase (rxn32226_c), EC 2.7.6.2
   ATP + Thiamin <-> AMP + TPP + H+  (cytosol)
   Genes: slg:SLGD_01683

5. Thiamin Diphosphate Phosphohydrolase (rxn31790_c), EC 3.6.1.15
   H2O + TPP <-> Phosphate + H+ + Thiamine phosphate  (cytosol)
   Genes: psuu:Psuf_007680 or slg:SLGD_01685

6. ATP:thiamine phosphotransferase (rxn01538_c), EC 2.7.1.89
   ADP + Thiamine phosphate -> ATP + Thiamin  (cytosol)
   Genes: hpaz:K756_01405

7. 2-(2-carboxy-4-methylthiazol-5-yl)ethyl phosphate isomerase (rxn16823_c), EC 5.3.99.10
   (2R,5Z)-4-methyl-5-[2-(phosphonatooxy)ethylidene]-2,5-dihydro-1,3-thiazole-2-carboxylate -> 2-(2-Carboxy-4-methylthiazol-5-yl)ethyl phosphate  (cytosol)
   Genes: slg:SLGD_00498

8. Hydroxymethylpyrimidine Kinase (Phosphorylating) (rxn28046_c), EC 2.7.1.49
   Toxopyrimidine + ATP <-> ADP + H+ + 4-Amino-5-phosphomethyl-2-methylpyrimidine  (cytosol)
   Genes: slg:SLGD_00929

9. Hydroxymethylpyrimidine Phosphokinase (rxn28109_c), EC 2.7.4.7
   4-Amino-5-phosphomethyl-2-methylpyrimidine + ATP <-> ADP + 4-Amino-2-methyl-5-diphosphomethylpyrimidine  (cytosol)
   Genes: slg:SLGD_00929

10. Thiamin Hydrolase (rxn32104_c), EC 3.5.99.2
   Toxopyrimidine + 4-Methyl-5--2-hydroxyethyl-thiazole -> H2O + Thiamin  (cytosol)
   Genes: slg:SLGD_00928

11. glycine oxidase (rxn07295_c), EC 1.4.3.19
   Glycine -> Iminoglycine + 2 H+  (cytosol)
   Genes: slg:SLGD_00497

Genes: psuu:Psuf_007680, slg:SLGD_01685, llm:llmg_1854, slg:SLGD_00339, slg:SLGD_00931, slg:SLGD_00930, hpaz:K756_01405, slg:SLGD_01683, slg:SLGD_00498, slg:SLGD_00929, slg:SLGD_00928, slg:SLGD_00497